Cardiolipin Biosynthesis CL(12:0/18:2(9Z,11Z)/23:0/i-24:0) (SMP0191302)

Organism: Homo sapiens
Category: Metabolite Pathway / Metabolic

Summary
Cardiolipin (CL) is an important component of the inner mitochondrial membrane where it constitutes about 20% of the total lipid composition. It is essential for the optimal function of numerous enzymes that are involved in mitochondrial energy metabolism (Wikipedia). Cardiolipin biosynthesis occurs mainly in the mitochondria, but there also exists an alternative synthesis route for CDP-diacylglycerol that takes place in the endoplasmic reticulum. This second route may supplement this pathway. All membrane-localized enzymes are coloured dark green in the image. First, dihydroxyacetone phosphate (or glycerone phosphate) from glycolysis is used by the cytosolic enzyme glycerol-3-phosphate dehydrogenase [NAD(+)] to synthesize sn-glycerol 3-phosphate. Second, the mitochondrial outer membrane enzyme glycerol-3-phosphate acyltransferase esterifies an acyl-group to the sn-1 position of sn-glycerol 3-phosphate to form 1-acyl-sn-glycerol 3-phosphate (lysophosphatidic acid or LPA). Third, the enzyme 1-acyl-sn-glycerol-3-phosphate acyltransferase converts LPA into phosphatidic acid (PA or 1,2-diacyl-sn-glycerol 3-phosphate) by esterifying an acyl-group to the sn-2 position of the glycerol backbone. PA is then transferred to the inner mitochondrial membrane to continue cardiolipin synthesis. Fourth, magnesium-dependent phosphatidate cytidylyltransferase catalyzes the conversion of PA into CDP-diacylglycerol. Fifth, CDP-diacylglycerol--glycerol-3-phosphate 3-phosphatidyltransferase synthesizes phosphatidylglycerophosphate (PGP). Sixth, phosphatidylglycerophosphatase and protein-tyrosine phosphatase dephosphorylates PGP to form phosphatidylglycerol (PG). Last, cardiolipin synthase catalyzes the synthesis of cardiolipin by transferring a phosphatidyl group from a second CDP-diacylglycerol to PG. It requires a divalent metal cation cofactor.

References
PMID 16678169, PMID 21173190, PMID 22409430, PMID 18238778, PMID 16460752, PMID 24549054, PMID 7772607, PMID 14702039, PMID 17974005